Riboflavin metabolism in Mycoplasmoides pneumoniae M129
Subsystem of KBase model GCF_000027345.1, a genome-scale metabolic model of Mycoplasmoides pneumoniae M129. It holds 9 reactions and 1 gene.
The model file names no subsystems; reactions are grouped by the subsystem or pathway that their identifiers have in BiGG, VMH, KEGG or MetaCyc, so a group may be only a fragment of its pathway.

1. D-ribulose 5-phosphate formate-lyase (L-3,4-dihydroxybutan-2-one 4-phosphate-forming), EC 4.1.99.12
   D-Ribulose5-phosphate → Formate + H+ + 3-4-dihydroxy-2-butanone4-phosphate  (cytosol)

2. 5-amino-6-(D-ribitylamino)uracil butanedionetransferase, EC 2.5.1.78
   4--1-D-Ribitylamino-5-aminouracil + 3-4-dihydroxy-2-butanone4-phosphate → 2 H2O + Phosphate + H+ + 6-7-Dimethyl-8--1-D-ribityllumazine  (cytosol)

3. 6,7-Dimethyl-8-(1-D-ribityl)lumazine:6,7-dimethyl-8-(1-D-ribityl)lumazine 2,3-butanediyltransferase, EC 2.5.1.9
   H+ + 2 6-7-Dimethyl-8--1-D-ribityllumazine → Riboflavin + 4--1-D-Ribitylamino-5-aminouracil  (cytosol)

4. ATP:riboflavin 5'-phosphotransferase, EC 2.7.1.26
   ATP + Riboflavin ⇌ ADP + FMN + H+  (cytosol)
   Genes: MPN158

5. ATP:FMN adenylyltransferase, EC 2.7.7.2
   ATP + FMN → PPi + FAD  (cytosol)
   Genes: MPN158

6. GTP 7,8-8,9-dihydrolase (diphosphate-forming), EC 3.5.4.25
   3 H2O + GTP → PPi + Formate + 3 H+ + 2,5-Diamino-6-(5'-phosphoribosylamino)-4-pyrimidineone  (cytosol)

7. 2,5-Diamino-6-hydroxy-4-(5-phosphoribosylamino)-pyrimidine 2-aminohydrolase, EC 3.5.4.26
   H2O + H+ + 2,5-Diamino-6-(5'-phosphoribosylamino)-4-pyrimidineone → NH3 + 5-Amino-6--5-phosphoribosylaminouracil  (cytosol)

8. 5-amino-6-(5-phosphoribitylamino)uracil:NADP+ 1'-oxidoreductase, EC 1.1.1.193
   NADPH + H+ + 5-Amino-6--5-phosphoribosylaminouracil → NADP + 5-Amino-6--5-phosphoribitylaminouracil  (cytosol)

9. pyrimidine phosphatase, EC 3.1.3.-, 3.1.3.104
   H2O + 5-Amino-6--5-phosphoribitylaminouracil → Phosphate + 4--1-D-Ribitylamino-5-aminouracil  (cytosol)